# Sulfur cycle - Sulfurovum lithotrophicum
KEGG pathway slh01320
Organism: Sulfurovum lithotrophicum (Prokaryotes > Bacteria > Campylobacterota > Sulfurovum)
Genes are placed on KEGG's reference pathway by orthology. The organism may not use every step.
Class: Pathway map

## Reactions
- Sulfate => Adenylyl sulfate. ATP + Sulfate <=> Diphosphate + Adenylyl sulfate (R00529, EC 2.7.7.4). Catalysed by sulfate adenylyltransferase subunit 1: YH65_01455; sulfate adenylyltransferase subunit 2: YH65_01450; sulfate adenylyltransferase: YH65_08555.
- Adenylyl sulfate => 3'-Phosphoadenylyl sulfate. ATP + Adenylyl sulfate <=> ADP + 3'-Phosphoadenylyl sulfate (R00509, EC 2.7.1.25). Catalysed by adenylylsulfate kinase: YH65_01460, YH65_01465.
- Thiosulfate => Tetrathionate. 2 Thiosulfate + 2 Ferricytochrome c <=> Tetrathionate + 2 Ferrocytochrome c (R00029, EC 1.8.2.2). Catalysed by thiosulfate dehydrogenase: YH65_06380.
- Thiosulfate => Sulfate. Thiosulfate + 5 H2O + 8 Ferricytochrome c <=> 2 Sulfate + 8 Ferrocytochrome c + 10 H+ (R10151). Catalysed by L-cysteine S-thiosulfotransferase: YH65_08715; L-cysteine S-thiosulfotransferase: YH65_08730; S-sulfosulfanyl-L-cysteine sulfohydrolase: YH65_08710; sulfane dehydrogenase subunit SoxC: YH65_10430; sulfur-oxidizing protein SoxY: YH65_08725, YH65_10420; sulfur-oxidizing protein SoxZ: YH65_08720, YH65_10415; S-disulfanyl-L-cysteine oxidoreductase SoxD: YH65_10425.
- Hydrogen sulfide => L-Cysteine. O-Acetyl-L-serine + Hydrogen sulfide <=> L-Cysteine + Acetate (R00897, EC 2.5.1.47). Catalysed by cysteine synthase: YH65_09235.

## Modules complete in this genome
- Cysteine biosynthesis, serine => cysteine (M00021)
- Sulfur oxidation, SOX system, thiosulfate => sulfate (M00595)
